Phenylalanine metabolism in Faecalitalea cylindroides T2-87
Subsystem of 717960.3 (emmamglass/PATHGENN), a genome-scale metabolic model of Faecalitalea cylindroides T2-87. It holds 8 reactions and 13 genes.
The model file names no subsystems; reactions are grouped by the subsystem or pathway that their identifiers have in BiGG, VMH, KEGG or MetaCyc, so a group may be only a fragment of its pathway.
Gene identifiers with a prefix, such as thd:BHV28_17330, appear to be sequence matches in KEGG and can belong to other species.

reaction | equation | compartment | EC | gene rule | PMID
rxn01037_c: N-Benzoylglycine amidohydrolase | Hippurate + H2O ⇌ Glycine + Benzoate | cytosol | 3.5.1.32 | thd:BHV28_17330 | -
rxn37816_c: 2,3-Dehydroadipyl-Coa Hydratase | (3S)-3-Hydroxyadipyl-CoA ⇌ 5-Carboxy-2-pentenoyl-CoA + H2O | cytosol | 4.2.1.17 | dex:HWD60_13890 | -
rxn33688_c: Caffeoyl-CoA O-methyltransferase | S-Adenosyl-L-methionine + Caffeoyl-CoA ⇌ S-Adenosyl-homocysteine + Feruloyl-CoA + H+ | cytosol | 2.1.1.104 | bce:BC4378 | -
rxn32389_c: 2-phenylacetamide amidohydrolase | 2-Phenylacetamide + H2O + H+ ⇌ PACT + NH3 | cytosol | 3.5.1.4 | vei:Veis_0353 or lagg:B0E33_10030 | -
rxn30045_c: Phenylacetate-Coa Ligase | ATP + CoA + PACT → Phenylacetyl-CoA + PPi + AMP + 2 H+ | cytosol | 6.2.1.30 | dba:Dbac_1405 or dwd:DSCW_47150 | -
rxn16681_c: R09840 | H2O + Phenylacetyl-CoA → 2-phenylacetate + CoA + H+ | cytosol | 3.1.2.- | euc:EC1_17990 | -
rxn38254_c: Phenylalanine Transaminase | L-Glutamate + Phenylpyruvate ⇌ 2-Oxoglutarate + L-Phenylalanine | cytosol | 2.6.1.1, 2.6.1.5, 2.6.1.57 | tte:TTE1368 or mdv:C5Q96_00430 or erb:A4V01_01510 or agl:PYTT_2265 | -
rxn00540_c: 4-Hydroxy-2-Oxopentanoate Pyruvate-Lyase (Acetaldehyde-Forming) | Pyruvate + Acetaldehyde ⇌ 4-Hydroxy-2-oxovalerate | cytosol | 4.1.3.39 | src:M271_00330 | -